One subsystem of AGORA2 Ruminococcaceae nov ERR2221149, a genome-scale metabolic model of Ruminococcaceae nov ERR2221149, version 2.01: 8 reactions and 7 genes.

1. anthranilate synthase, EC 4.1.3.27
   chorismate + L-glutamine => anthranilate + L-glutamate + H+ + Pyruvate  (cytosol)
   Genes: ERR2221149.contigs.RAST.CDS.1521 and ERR2221149.contigs.RAST.CDS.1522
   MetaNetX MNXR32743

2. anthranilate phosphoribosyltransferase, EC 2.4.2.18
   anthranilate + 5-Phospho-alpha-D-ribose 1-diphosphate => Diphosphate + N-(5-Phospho-D-ribosyl)anthranilate  (cytosol)
   Genes: ERR2221149.contigs.RAST.CDS.1523
   MetaNetX MNXR68365

3. phosphoribosylanthranilate isomerase, EC 5.3.1.24
   N-(5-Phospho-D-ribosyl)anthranilate <=> 1-(2-Carboxyphenylamino)-1-deoxy-D-ribulose 5-phosphate  (cytosol)
   Genes: ERR2221149.contigs.RAST.CDS.1525
   MetaNetX MNXR4422

4. indole-3-glycerol-phosphate synthase, EC 4.1.1.48
   1-(2-Carboxyphenylamino)-1-deoxy-D-ribulose 5-phosphate + H+ => C-(3-Indolyl)-glycerol 3-phosphate + CO2 + H2O  (cytosol)
   Genes: ERR2221149.contigs.RAST.CDS.1524
   MetaNetX MNXR3091

5. tryptophan synthase (indoleglycerol phosphate), EC 4.2.1.20
   C-(3-Indolyl)-glycerol 3-phosphate + L-serine => Glyceraldehyde 3-phosphate + H2O + L-tryptophan  (cytosol)
   Genes: ERR2221149.contigs.RAST.CDS.1526 and ERR2221149.contigs.RAST.CDS.1527
   MetaNetX MNXR7565

6. (1S,2R)-1-C-(indol-3-yl)glycerol 3-phosphate, EC 4.2.1.20
   C-(3-Indolyl)-glycerol 3-phosphate <=> Glyceraldehyde 3-phosphate + Indole  (cytosol)
   Genes: ERR2221149.contigs.RAST.CDS.1527 and ERR2221149.contigs.RAST.CDS.1526
   MetaNetX MNXR9546

7. tryptophan synthase (indole), EC 4.2.1.122, 4.2.1.20
   Indole + L-serine => H2O + L-tryptophan  (cytosol)
   Genes: ERR2221149.contigs.RAST.CDS.1526 and ERR2221149.contigs.RAST.CDS.1527

8. anthranilate synthase 2, EC 4.1.3.27
   chorismate + Ammonium => anthranilate + H2O + H+ + Pyruvate  (cytosol)
   Genes: ERR2221149.contigs.RAST.CDS.1521 and ERR2221149.contigs.RAST.CDS.1522
   MetaNetX MNXR81688

Genes: ERR2221149.contigs.RAST.CDS.1523, ERR2221149.contigs.RAST.CDS.1521, ERR2221149.contigs.RAST.CDS.1522, ERR2221149.contigs.RAST.CDS.1524, ERR2221149.contigs.RAST.CDS.1525, ERR2221149.contigs.RAST.CDS.1526, ERR2221149.contigs.RAST.CDS.1527

Subsystem: Tryptophan metabolism